Path2Models BMID000000140672: Carbon fixation pathways in prokaryotes
Organism: Truepera radiovictrix (strain DSM 17093 / CIP 108686 / LMG 22925 / RQ-24)
30 reactions and 58 genes.
The model assigns no subsystems; reactions are grouped by the KEGG pathway of their KEGG reaction, so a group may be only a fragment of its pathway. Arrows are two-way because the pipeline did not curate directions.

- ADP + phosphate + succinyl-CoA(5-) ⇌ CoA + succinate(2-) + ATP in the intracellular. Succinate:CoA ligase (ADP-forming) (EC 6.2.1.4, 6.2.1.5), encoded by Trad_1258 or Trad_1259. KEGG R00405.
- H(+) + succinate(2-) + FAD ⇌ H(+) + FADH2 + fumarate(2-) in the intracellular. Succinate:(acceptor) oxidoreductase (EC 1.3.5.1, 1.3.99.1), encoded by Trad_0355 or Trad_0356 or Trad_0357 or Trad_0358. KEGG R00408.
- H2O + fumarate(2-) ⇌ (S)-malate in the intracellular. (S)-malate hydro-lyase (fumarate-forming) (EC 4.2.1.2), encoded by Trad_1860 or MetaCyc_GH4M_1886_MONOMER. KEGG R01082.
- H(+) + NADH(2-) + oxaloacetate ⇌ NAD(+) + (S)-malate in the intracellular. (S)-malate:NAD+ oxidoreductase (EC 1.1.1.299, 1.1.1.37, 1.1.1.38), encoded by Trad_2990 or MetaCyc_GH4M_3043_MONOMER. KEGG R00342.
- succinyl-CoA(5-) + (S)-malate ⇌ (S)-malyl-CoA + succinate(2-) in the intracellular. succinyl-CoA:malate CoA-transferase (EC 2.8.3.-), encoded by Trad_1258 or Trad_1259. KEGG R00406.
- acetyl-CoA(4-) + glyoxylate ⇌ (S)-malyl-CoA in the intracellular. (3S)-3-carboxy-3-hydroxypropanoyl-CoA glyoxylate-lyase (acetyl-CoA-forming) (EC 4.1.3.24), no gene assigned. KEGG R00473.
- H(+) + NADH(2-) + acetoacetyl-CoA(4-) ⇌ (S)-3-hydroxybutanoyl-CoA(4-) + NAD(+) in the intracellular. (S)-3-Hydroxybutanoyl-CoA:NAD+ oxidoreductase (EC 1.1.1.157, 1.1.1.211, 1.1.1.35), encoded by Trad_1406 or Trad_2740 or Trad_1690. KEGG R01975.
- H2O + crotonoyl-CoA(4-) ⇌ (S)-3-hydroxybutanoyl-CoA(4-) in the intracellular. (S)-3-Hydroxybutanoyl-CoA hydro-lyase (EC 4.2.1.-, 4.2.1.116, 4.2.1.17, 4.2.1.55), encoded by Trad_2740 or MetaCyc_GH4M_1393_MONOMER or MetaCyc_GH4M_1599_MONOMER. KEGG R03026.
- H(+) + NADH(2-) + (6R)-5,10-methylenetetrahydrofolate ⇌ 5-methyltetrahydrofolate(2-) + NAD(+) in the intracellular. 5-methyltetrahydrofolate:NAD+ oxidoreductase (EC 1.5.1.20), encoded by Trad_2518 or MetaCyc_GH4M_2563_MONOMER. KEGG R07168.
- H2O + cis-aconitate(3-) ⇌ isocitrate(3-) in the intracellular. isocitrate hydro-lyase (cis-aconitate-forming) (EC 4.2.1.3), encoded by Trad_0147. KEGG R01900.
- CO(2) + 2-oxoglutarate + NADPH ⇌ NADP(+) + isocitrate(3-) in the intracellular. Isocitrate:NADP+ oxidoreductase (decarboxylating) (EC 1.1.1.42), encoded by Trad_1633. KEGG R00267.
- H(+) + malonyl-CoA(5-) + NADPH ⇌ CoA + 3-oxopropanoate + NADP(+) in the intracellular. 3-oxopropanoate:NADP+ oxidoreductase (CoA-malonylating) (EC 1.2.1.-, 1.2.1.18, 1.2.1.75), encoded by Trad_1227. KEGG R00740.
- (6R)-5,10-methylenetetrahydrofolate + NADP(+) ⇌ (6R)-5,10-methenyltetrahydrofolate + NADPH in the intracellular. 5,10-methylenetetrahydrofolate:NADP+ oxidoreductase (EC 1.5.1.5), encoded by Trad_1119 or MetaCyc_GH4M_1141_MONOMER. KEGG R01220.
- H2O + (6R)-5,10-methenyltetrahydrofolate ⇌ H(+) + 10-formyltetrahydrofolate(2-) in the intracellular. 5,10-Methenyltetrahydrofolate 5-hydrolase (decyclizing) (EC 3.5.4.9, 6.3.4.3), encoded by Trad_1119 or MetaCyc_GH4M_1141_MONOMER. KEGG R01655.
- ATP + formate + (6S)-5,6,7,8-tetrahydrofolate ⇌ 10-formyltetrahydrofolate(2-) + ADP + phosphate in the intracellular. Formate:tetrahydrofolate ligase (ADP-forming) (EC 3.5.4.9, 6.3.4.3), encoded by Trad_0076 or Trad_2598 or MetaCyc_GH4M_1141_MONOMER. KEGG R00943.
- H2O + cis-aconitate(3-) ⇌ citrate in the intracellular. citrate hydro-lyase (cis-aconitate-forming) (EC 4.2.1.3, 4.2.1.4), encoded by Trad_0147 or MetaCyc_GH4M_155_MONOMER. KEGG R01325.
- CoA + citrate + ATP ⇌ acetyl-CoA(4-) + oxaloacetate + ADP + phosphate in the intracellular. acetyl-CoA:oxaloacetate C-acetyltransferase [(pro-S)-carboxymethyl-forming, ADP-phosphorylating] (EC 2.3.3.8, 4.1.3.6), encoded by Trad_0742. KEGG R00352.
- diphosphate(3-) + AMP + acetyl-CoA(4-) ⇌ CoA + acetate + ATP in the intracellular. Acetate:CoA ligase (AMP-forming) (EC 6.2.1.1), encoded by Trad_0252 or Trad_0253 or MetaCyc_GH4M_263_MONOMER or MetaCyc_GH4M_264_MONOMER. KEGG R00235.
- acetyl phosphate(2-) + ADP ⇌ acetate + ATP in the intracellular. ATP:acetate phosphotransferase (EC 2.7.2.1, 2.7.2.15), encoded by Trad_1471 or MetaCyc_GH4M_1495_MONOMER. KEGG R00315.
- CoA + acetoacetyl-CoA(4-) ⇌ 2 acetyl-CoA(4-) in the intracellular. Acetyl-CoA:acetyl-CoA C-acetyltransferase (EC 2.3.1.16, 2.3.1.9), encoded by Trad_1984. KEGG R00238.
- CoA + acetyl phosphate(2-) ⇌ acetyl-CoA(4-) + phosphate in the intracellular. acetyl-CoA:phosphate acetyltransferase (EC 2.3.1.8), encoded by Trad_1917 or MetaCyc_GH4M_1944_MONOMER. KEGG R00230.
- H(+) + malonyl-CoA(5-) + ADP + phosphate ⇌ acetyl-CoA(4-) + ATP + bicarbonate in the intracellular. Acetyl-CoA:carbon-dioxide ligase (ADP-forming) (EC 6.4.1.2), encoded by Trad_1086 or Trad_1087 or Trad_1115 or Trad_1116. KEGG R00742.
- H(+) + CO(2) + reduced ferredoxin + acetyl-CoA(4-) ⇌ CoA + oxidized ferredoxin + pyruvate in the intracellular. pyruvate:ferredoxin 2-oxidoreductase (CoA-acetylating) (EC 1.2.7.-, 1.2.7.1), encoded by Trad_0210 or Trad_0211 or Trad_0748 or Trad_0899 or Trad_2118 or Trad_2187 or Trad_2188. KEGG R01196.
- 2 H(+) + CO(2) + 2 reduced ferredoxin + succinyl-CoA(5-) ⇌ CoA + 2 oxidized ferredoxin + 2-oxoglutarate in the intracellular. 2-oxoglutarate:ferredoxin oxidoreductase (decarboxylating) (EC 1.2.7.3), encoded by Trad_0897 or Trad_0898 or Trad_0899 or Trad_2118. KEGG R01197.
- H2O + pyruvate + ATP ⇌ 2 H(+) + AMP + phosphoenolpyruvate + phosphate in the intracellular. ATP:pyruvate,water phosphotransferase (EC 2.7.9.2), encoded by Trad_1799 or Trad_0004 or MetaCyc_GH4M_1825_MONOMER. KEGG R00199.
- H(+) + oxaloacetate + phosphate ⇌ CO(2) + H2O + phosphoenolpyruvate in the intracellular. phosphate:oxaloacetate carboxy-lyase (adding phosphate;phosphoenolpyruvate-forming) (EC 4.1.1.31), encoded by Trad_2384 or Trad_1360. KEGG R00345.
- succinyl-CoA(5-) ⇌ (R)-methylmalonyl-CoA(5-) in the intracellular. (R)-Methylmalonyl-CoA CoA-carbonylmutase (EC 5.4.99.2), encoded by Trad_0513 or Trad_1710 or Trad_1711. KEGG R00833.
- (R)-methylmalonyl-CoA(5-) ⇌ (S)-methylmalonyl-CoA(5-) in the intracellular. Methylmalonyl-CoA epimerase (EC 5.1.99.1), encoded by Trad_1762. KEGG R02765.
- H2O + acryloyl-CoA(4-) ⇌ 3-hydroxypropanoyl-CoA(4-) in the intracellular. 3-Hydroxypropionyl-CoA hydro-lyase (EC 4.2.1.116, 4.2.1.17), encoded by Trad_2740. KEGG R03045.
- crotonoyl-CoA(4-) ⇌ vinylacetyl-CoA(4-) in the intracellular. Vinylacetyl-CoA delta3-delta2-isomerase (EC 5.3.3.3), encoded by MetaCyc_GH4M_1915_MONOMER. KEGG R03031.

Genes: Trad_0252, Trad_0253, MetaCyc_GH4M_263_MONOMER, MetaCyc_GH4M_264_MONOMER, Trad_1258, Trad_1259, Trad_1860, MetaCyc_GH4M_1886_MONOMER, Trad_0147, MetaCyc_GH4M_155_MONOMER, Trad_2990, MetaCyc_GH4M_3043_MONOMER, Trad_1406, Trad_2740, Trad_1690, MetaCyc_GH4M_1393_MONOMER, MetaCyc_GH4M_1599_MONOMER, Trad_1984, Trad_0513, Trad_1710, Trad_1711, Trad_1762, Trad_1917, MetaCyc_GH4M_1944_MONOMER, Trad_1471, MetaCyc_GH4M_1495_MONOMER, Trad_1633, Trad_2384, Trad_1360, Trad_1799, Trad_0004, MetaCyc_GH4M_1825_MONOMER, Trad_1086, Trad_1087, Trad_1115, Trad_1116, Trad_1227, Trad_0355, Trad_0356, Trad_0357, Trad_0358, Trad_2518, MetaCyc_GH4M_2563_MONOMER, Trad_1119, MetaCyc_GH4M_1141_MONOMER, Trad_0076, Trad_2598, Trad_0210, Trad_0211, Trad_0748, Trad_0899, Trad_2118, Trad_2187, Trad_2188, Trad_0742, Trad_0897, Trad_0898, MetaCyc_GH4M_1915_MONOMER